One subsystem of AGORA2 Escherichia coli O104 H4 str 2009EL 2050, a genome-scale metabolic model of Escherichia coli O104 H4 str 2009EL 2050, version 2.01: 9 reactions and 8 genes.

1. (S)-3-Hydroxybutanoyl-coa[c] 3-epimerase, EC 5.1.2.3
   (S)-3-hydroxybutanoyl-CoA(4-) ⇌ (R)-3-hydroxybutanoyl-CoA(4-)  (cytosol)
   Genes: (O3M_RS25695 or O3M_RS08015) or (O3M_RS25695 or O3M_RS08015)

2. Acetyl-CoA:acetoacetyl-CoA transferase, reversible, EC 2.8.3.8
   Acetoacetyl-CoA + Acetate ⇌ Acetoacetate + Acetyl-CoA  (cytosol)
   Genes: O3M_RS12170 and O3M_RS12170

3. (R)-3-Hydroxybutanoate:NAD+ oxidoreductase, EC 1.1.1.30
   (R)-3-hydroxybutyrate + Nicotinamide adenine dinucleotide ⇌ Acetoacetate + proton + Nicotinamide adenine dinucleotide - reduced  (cytosol)
   Genes: O3M_RS06065

4. Acetyl-CoA:butyrate-CoA transferase, reversible, EC 2.8.3.8
   Acetate + Butanoyl-CoA ⇌ Acetyl-CoA + Butyrate  (cytosol)
   Genes: O3M_RS12170 and O3M_RS12170

5. glutaryl-CoA dehydrogenase, EC 1.3.8.6
   Flavin adenine dinucleotide oxidized + glutaryl-CoA(5-) + proton → crotonoyl-CoA(4-) + Carbon dioxide + Flavin adenine dinucleotide reduced  (cytosol)

6. acyl-CoA dehydrogenase (butanoyl-CoA), EC 1.3.8.1
   crotonoyl-CoA(4-) + proton + Nicotinamide adenine dinucleotide - reduced ⇌ Butanoyl-CoA + Nicotinamide adenine dinucleotide  (cytosol)
   Genes: O3M_RS21080

7. malate decarboxylating oxidoreductase (decarboxylating), EC 1.1.1.83
   D-Malate + Nicotinamide adenine dinucleotide → Carbon dioxide + Nicotinamide adenine dinucleotide - reduced + Pyruvate  (cytosol)
   Genes: O3M_RS11340 and O3M_RS11340

8. succinate-semialdehyde dehydrogenase (NAD), reversible, EC 1.2.1.16, 1.2.1.24
   Water + Nicotinamide adenine dinucleotide + Succinic semialdehyde ⇌ 2 proton + Nicotinamide adenine dinucleotide - reduced + Succinate  (cytosol)
   Genes: O3M_RS13280

9. succinate-semialdehyde dehydrogenase (NADP), reversible, EC 1.2.1.16
   Water + Nicotinamide adenine dinucleotide phosphate + Succinic semialdehyde ⇌ 2 proton + Nicotinamide adenine dinucleotide phosphate - reduced + Succinate  (cytosol)
   Genes: O3M_RS06465

Genes: O3M_RS25695, O3M_RS08015, O3M_RS12170, O3M_RS21080, O3M_RS06065, O3M_RS11340, O3M_RS13280, O3M_RS06465

Subsystem: Butanoate metabolism